bin26.mdl (vicru93/Community-scale-metabolic-modelling-in-AD): Glycine, serine and threonine metabolism
Organism: an organism or community that the file does not name
14 reactions and 31 genes.
The model file names no subsystems; reactions are grouped by the subsystem or pathway that their identifiers have in BiGG, VMH, KEGG or MetaCyc, so a group may be only a fragment of its pathway.

- NAD + Dihydrolipolprotein ⇌ NADH + H+ + Lipoylprotein in the cytosol. dihydrolipoylprotein:NAD+ oxidoreductase (EC 1.8.1.4), encoded by Anotacion_Arquea_Bin26_A6.CDS.339 and Anotacion_Arquea_Bin26_A6.CDS.339_mRNA.
- ATP + L-Aspartate ⇌ ADP + 4-Phospho-L-aspartate in the cytosol. ATP:L-aspartate 4-phosphotransferase (EC 2.7.2.4), encoded by Anotacion_Arquea_Bin26_A6.CDS.178 and Anotacion_Arquea_Bin26_A6.CDS.178_mRNA.
- NADPH + H+ + 4-Phospho-L-aspartate → NADP + Phosphate + L-Aspartate4-semialdehyde in the cytosol. L-Aspartate-4-semialdehyde:NADP+ oxidoreductase (phosphorylating) (EC 1.2.1.11), encoded by Anotacion_Arquea_Bin26_A6.CDS.175 and Anotacion_Arquea_Bin26_A6.CDS.175_mRNA.
- NAD + L-Homoserine ⇌ NADH + H+ + L-Aspartate4-semialdehyde in the cytosol. L-Homoserine:NAD+ oxidoreductase (EC 1.1.1.3), encoded by Anotacion_Arquea_Bin26_A6.CDS.1449_mRNA and Anotacion_Arquea_Bin26_A6.CDS.1596_mRNA and Anotacion_Arquea_Bin26_A6.CDS.1449 and Anotacion_Arquea_Bin26_A6.CDS.1596.
- NADP + L-Homoserine ⇌ NADPH + H+ + L-Aspartate4-semialdehyde in the cytosol. L-Homoserine:NADP+ oxidoreductase (EC 1.1.1.3), encoded by Anotacion_Arquea_Bin26_A6.CDS.1449_mRNA and Anotacion_Arquea_Bin26_A6.CDS.1596_mRNA and Anotacion_Arquea_Bin26_A6.CDS.1449 and Anotacion_Arquea_Bin26_A6.CDS.1596.
- L-Glutamate + L-Aspartate4-semialdehyde ⇌ 2-Oxoglutarate + L-2,4-Diaminobutyrate in the cytosol. L-2,4-diaminobutyrate:2-oxoglutarate 4-aminotransferase (EC 2.6.1.-, 2.6.1.76), encoded by Anotacion_Arquea_Bin26_A6.CDS.874 and Anotacion_Arquea_Bin26_A6.CDS.2071_mRNA and Anotacion_Arquea_Bin26_A6.CDS.874_mRNA and Anotacion_Arquea_Bin26_A6.CDS.2071.
- H2O + phosphoserine → Phosphate + L-Serine in the cytosol. O-phospho-L-serine phosphohydrolase (EC 3.1.3.3), encoded by Anotacion_Arquea_Bin26_A6.CDS.317_mRNA and Anotacion_Arquea_Bin26_A6.CDS.317.
- Glyoxalate + L-Serine ⇌ Glycine + Hydroxypyruvate in the cytosol. L-Serine:glyoxylate aminotransferase (EC 2.6.1.45), encoded by Anotacion_Arquea_Bin26_A6.CDS.1259 and Anotacion_Arquea_Bin26_A6.CDS.1259_mRNA.
- L-Serine + Indoleglycerol phosphate → H2O + L-Tryptophan + Glyceraldehyde3-phosphate in the cytosol. L-serine hydro-lyase [adding 1-C-(indol-3-yl)glycerol 3-phosphate; L-tryptophan and glyceraldehyde-3-phosphate-forming] (EC 4.2.1.20), encoded by Anotacion_Arquea_Bin26_A6.CDS.2016_mRNA and Anotacion_Arquea_Bin26_A6.CDS.2015 and Anotacion_Arquea_Bin26_A6.CDS.2015_mRNA and Anotacion_Arquea_Bin26_A6.CDS.2016.
- L-Serine + Tetrahydrofolate → H2O + Glycine + 5-10-Methylenetetrahydrofolate in the cytosol. 5,10-Methylenetetrahydrofolate:glycine hydroxymethyltransferase (EC 2.1.2.1), no gene assigned.
- H2O + O-Phospho-L-homoserine → Phosphate + L-Threonine in the cytosol. O-phospho-L-homoserine phosphate-lyase (adding water;L-threonine-forming) (EC 4.2.3.1, 4.2.99.2), encoded by Anotacion_Arquea_Bin26_A6.CDS.1308_mRNA and Anotacion_Arquea_Bin26_A6.CDS.1308.
- N-gamma-Acetyldiaminobutyrate ⇌ H2O + Ectoine in the cytosol. Ectoine hydro-lyase (EC 4.2.1.108), encoded by Anotacion_Arquea_Bin26_A6.CDS.2070 and Anotacion_Arquea_Bin26_A6.CDS.2070_mRNA.
- NAD + 3-Phosphoglycerate ⇌ NADH + H+ + 3-Phosphonooxypyruvate in the cytosol. 3-Phospho-D-glycerate:NAD+ 2-oxidoreductase (EC 1.1.1.95), encoded by Anotacion_Arquea_Bin26_A6.CDS.369 and Anotacion_Arquea_Bin26_A6.CDS.369_mRNA.
- NAD + Choline ⇌ NADH + H+ + Betaine aldehyde in the cytosol. choline dehydrogenase (EC 1.1.1.1), encoded by (Anotacion_Arquea_Bin26_A6.CDS.1701_mRNA and Anotacion_Arquea_Bin26_A6.CDS.1701) or Anotacion_Arquea_Bin26_A6.CDS.588.